Cardiolipin Biosynthesis CL(11:0/a-17:0/i-21:0/23:0) (SMP0186574)

Organism: Homo sapiens
Category: Metabolite Pathway / Metabolic

Description
Cardiolipin (CL) is an important component of the inner mitochondrial membrane where it constitutes about 20% of the total lipid composition. It is essential for the optimal function of numerous enzymes that are involved in mitochondrial energy metabolism (Wikipedia). Cardiolipin biosynthesis occurs mainly in the mitochondria, but there also exists an alternative synthesis route for CDP-diacylglycerol that takes place in the endoplasmic reticulum. This second route may supplement this pathway. All membrane-localized enzymes are coloured dark green in the image. First, dihydroxyacetone phosphate (or glycerone phosphate) from glycolysis is used by the cytosolic enzyme glycerol-3-phosphate dehydrogenase [NAD(+)] to synthesize sn-glycerol 3-phosphate. Second, the mitochondrial outer membrane enzyme glycerol-3-phosphate acyltransferase esterifies an acyl-group to the sn-1 position of sn-glycerol 3-phosphate to form 1-acyl-sn-glycerol 3-phosphate (lysophosphatidic acid or LPA). Third, the enzyme 1-acyl-sn-glycerol-3-phosphate acyltransferase converts LPA into phosphatidic acid (PA or 1,2-diacyl-sn-glycerol 3-phosphate) by esterifying an acyl-group to the sn-2 position of the glycerol backbone. PA is then transferred to the inner mitochondrial membrane to continue cardiolipin synthesis. Fourth, magnesium-dependent phosphatidate cytidylyltransferase catalyzes the conversion of PA into CDP-diacylglycerol. Fifth, CDP-diacylglycerol--glycerol-3-phosphate 3-phosphatidyltransferase synthesizes phosphatidylglycerophosphate (PGP). Sixth, phosphatidylglycerophosphatase and protein-tyrosine phosphatase dephosphorylates PGP to form phosphatidylglycerol (PG). Last, cardiolipin synthase catalyzes the synthesis of cardiolipin by transferring a phosphatidyl group from a second CDP-diacylglycerol to PG. It requires a divalent metal cation cofactor.

References
PMID 16678169, PMID 21173190, PMID 22409430, PMID 18238778, PMID 24549054, PMID 7772607, PMID 14702039, PMID 17974005